One subsystem of 1391_or_mb1_mdr_rdr_dp_mb2_lib_bz_fix (JorgeAEP/JorgeEspejel_MasterThesis), a genome-scale metabolic model of an organism or community that the file does not name: 10 reactions and 7 genes.
The model file names no subsystems; reactions are grouped by the subsystem or pathway that their identifiers have in BiGG, VMH, KEGG or MetaCyc, so a group may be only a fragment of its pathway.

reaction | equation | compartment | EC | gene rule | PMID
Beta-glucosidase | Cellobiose + H2O <=> 2 D-Glucose | cytosol | 3.2.1.21, 3.2.1.74 | OHNHND_02089 or OHNHND_02872 | -
Maltose 6  phosphate glucosidase | H2O + Maltose 6'-phosphate <=> D-Glucose 6-phosphate + D-Glucose | cytosol | 3.2.1.122 | - | -
Beta-fructofuranosidase | H2O + Alpha,alpha'-Trehalose 6-phosphate <=> D-Fructose + D-Glucose 6-phosphate | cytosol | - | - | -
RXN-12960 | ATP + Maltose <=> ADP + H+ + Alpha-maltose 1-phosphate | cytosol | - | OHNHND_01229 | -
Maltosyltransferase  4 units specific | 2 Alpha-maltose 1-phosphate => Glycogen 4 units linear glucan + 2 Phosphate | cytosol | - | OHNHND_01229 | -
Glycogen phosphorylase  4 units | Glycogen 4 units linear glucan + 4 Phosphate => 4 D-Glucose 1-phosphate | cytosol | - | - | -
Alpha glucosidase | H2O + Maltose => 2 D-Glucose | cytosol | 3.2.1.20 | OHNHND_01229 or OHNHND_03542 | -
Maltose phosphorylase | Maltose + Phosphate => Beta D Glucose 1 phosphate + D-Glucose | cytosol | 2.4.1.8 | OHNHND_01434 | -
PGMT_2 | Beta D Glucose 1 phosphate => D-Glucose 6-phosphate | cytosol | - | OHNHND_01435 | -
MNXR86162 | Maltose + Phosphate => H2O + Maltose 6'-phosphate | cytosol | - | OHNHND_04904 | -

Subsystem: Starch and sucrose metabolism